Cardiolipin Biosynthesis CL(16:0/18:0/20:1(13Z)/22:0) (SMP0081006, PW082022)

Organism: Arabidopsis thaliana
Category: Metabolic

Description:
Cardiolipin (CL) is an important component of the inner mitochondrial membrane, and it is essential for the optimal function of numerous enzymes that are involved in mitochondrial energy metabolism (Wikipedia). Cardiolipin biosynthesis occurs mainly in the mitochondria. All membrane-localized enzymes are coloured dark green in the image. First, dihydroxyacetone phosphate (or glycerone phosphate) from glycolysis is used by the chloroplastic enzyme glycerol-3-phosphate dehydrogenase [NAD(+)] to synthesize sn-glycerol 3-phosphate. Second, the mitochondrial enzyme glycerol-3-phosphate acyltransferase esterifies an acyl-group to the sn-1 position of sn-glycerol 3-phosphate to form 1-acyl-sn-glycerol 3-phosphate (lysophosphatidic acid or LPA). Third, the enzyme 1-acyl-sn-glycerol-3-phosphate acyltransferase converts LPA into phosphatidic acid (PA or 1,2-diacyl-sn-glycerol 3-phosphate) by esterifying an acyl-group to the sn-2 position of the glycerol backbone. PA is then transferred to the inner mitochondrial membrane to continue cardiolipin synthesis. Fourth, magnesium-dependent phosphatidate cytidylyltransferase catalyzes the conversion of PA into CDP-diacylglycerol. Fifth, CDP-diacylglycerol--glycerol-3-phosphate 3-phosphatidyltransferase synthesizes phosphatidylglycerophosphate (PGP). Sixth, phosphatidylglycerophosphatase and protein-tyrosine phosphatase dephosphorylates PGP to form phosphatidylglycerol (PG). Last, cardiolipin synthase catalyzes the synthesis of cardiolipin by transferring a phosphatidyl group from a second CDP-diacylglycerol to PG. It requires a divalent metal cation cofactor.

Steps:
1. NADH + Dihydroxyacetone phosphate + Hydrogen Ion => NAD + Glycerol 3-phosphate; catalysed by Glycerol-3-phosphate dehydrogenase [NAD(+)], chloroplastic (DHAPRD)
2. Palmityl-CoA + Glycerol 3-phosphate => Coenzyme A + LPA(16:0/0:0); catalysed by glycerol-3-phosphate acyltransferase 1 (GPAT1)
3. Stearoyl-CoA + LPA(16:0/0:0) => Coenzyme A + PA(16:0/18:0); catalysed by 1-acyl-sn-glycerol-3-phosphate acyltransferase 3 (LPAT3)
4. Transport: PA(16:0/18:0) [Mitochondrial Outer Membrane] => PA(16:0/18:0) [Mitochondrial Inner Membrane]
5. Cytidine triphosphate + PA(16:0/18:0) => CDP-DG(16:0/18:0) + Pyrophosphate; catalysed by Phosphatidate cytidylyltransferase 1 (CDS1); EC 2.7.7.41
6. CDP-DG(16:0/18:0) + Glycerol 3-phosphate => Cytidine monophosphate + PGP(16:0/18:0); catalysed by CDP-diacylglycerol--glycerol-3-phosphate 3-phosphatidyltransferase 1, chloroplastic (PGP1); EC 2.7.8.5
7. Water + PGP(16:0/18:0) => PG(16:0/18:0) + Phosphate; catalysed by Putative dual specificity protein phosphatase DSP8 (AT2G35680)
8. PG(16:0/18:0) + CDP-DG(20:1(13Z)/22:0) => Cytidine monophosphate + CL(16:0/18:0/20:1(13Z)/22:0); catalysed by Cardiolipin synthase (CMP-forming), mitochondrial (CLS)

Linked pathways:
Glycolysis via Dihydroxyacetone phosphate

Proteins:
Cardiolipin synthase (CMP-forming), mitochondrial (CLS, Q93YW7); Phosphatidate cytidylyltransferase 1 (CDS1, O04928); 1-acyl-sn-glycerol-3-phosphate acyltransferase 3 (LPAT3, Q9SYC8); Putative dual specificity protein phosphatase DSP8 (AT2G35680, Q9ZQP1); glycerol-3-phosphate acyltransferase 1 (GPAT1, Q9SHJ5); CDP-diacylglycerol--glycerol-3-phosphate 3-phosphatidyltransferase 1, chloroplastic (PGP1, O80952); Glycerol-3-phosphate dehydrogenase [NAD(+)] 1, chloroplastic (DHAPRD, Q9SCX9)

Metabolites:
CDP-DG(16:0/18:0); CDP-DG(20:1(13Z)/22:0); CL(16:0/18:0/20:1(13Z)/22:0); Coenzyme A; Cytidine monophosphate; Cytidine triphosphate; Dihydroxyacetone phosphate; Glycerol 3-phosphate; Hydrogen Ion; LPA(16:0/0:0); NAD; NADH; PA(16:0/18:0); PG(16:0/18:0); PGP(16:0/18:0); Palmityl-CoA; Phosphate; Pyrophosphate; Stearoyl-CoA; Water